Suppl1_candida_albicans_GSMM (mohammadmirhakkak/Calbicans_LRhamnosus_EpithelialCells_Interaction): Glycolysis / Gluconeogenesis
Organism: an organism or community that the file does not name
6 reactions.
The model file names no subsystems; reactions are grouped by the subsystem or pathway that their identifiers have in BiGG, VMH, KEGG or MetaCyc, so a group may be only a fragment of its pathway.

- Protein N(pi)-phospho-L-histidine + hydroquinone-O-beta-D-glucopyranoside ⇌ Protein histidine + arbutin-6-phosphate in the cytosol. protein-N(pi)-phosphohistidine:arbutin 6-phosphotransferase, no gene assigned.
- salicin + Protein N(pi)-phospho-L-histidine ⇌ Protein histidine + salicin-6-phosphate in the cytosol. protein-N(pi)-phosphohistidine:salicin 6-phosphotransferase, no gene assigned.
- H2O + salicin-6-phosphate → beta-D-glucose 6-phosphate + salicyl alcohol in the cytosol. Salicin 6-phosphate glucohydrolase, no gene assigned.
- H2O + arbutin-6-phosphate → benzene-1,4-diol + beta-D-glucose 6-phosphate in the cytosol. Arbutin 6-phosphate glucohydrolase, no gene assigned.
- 2-(alpha-Hydroxyethyl)thiamine diphosphate → thiamin diphosphate + acetaldehyde in the cytosol. rxn00544, no gene assigned.
- NADPH + 3-phospho-D-glyceroyl phosphate → NADP(+) + phosphate + D-glyceraldehyde 3-phosphate in the cytosol. D-Glyceraldehyde-3-phosphate:NADP+ oxidoreductase(phosphorylating), no gene assigned.